Phosphatidylcholine Biosynthesis PC(20:3(8Z,11Z,14Z)/22:1(13Z)) (SMP0087092, PW088111)

Organism: Rattus norvegicus
Category: Metabolite Pathway / Metabolic
Propagated by homology from PW015571

Summary:
Phosphatidylcholines (PC) are a class of phospholipids that incorporate a phosphocholine headgroup into a diacylglycerol backbone. They are the most abundant phospholipid in eukaryotic cell membranes and has both structural and signalling roles. In eukaryotes, there exist two phosphatidylcholine biosynthesis pathways: the Kennedy pathway and the methylation pathway. The Kennedy pathway begins with the direct phosphorylation of free choline into phosphocholine followed by conversion into CDP-choline and subsequently phosphatidylcholine. It is the major synthesis route in animals. The methylation pathway involves the 3 successive methylations of phosphatidylethanolamine to form phosphatidylcholine. The first reaction of the Kennedy pathway involves the cytosol-localized enzyme choline/ethanolamine kinase catalyzing the conversion of choline into phosphocholine. Second, choline-phosphate cytidylyltransferase, localized to the endoplasmic reticulum membrane, catalyzes the conversion of phosphocholine to CDP-choline. Last, choline/ethanolaminephosphotransferase catalyzes phosphatidylcholine biosynthesis from CDP-choline. It requires either magnesium or manganese ions as cofactors. A parallel Kennedy pathway forms phosphatidylethanolamine from ethanolamine - the only difference being a different enzyme, ethanolamine-phosphate cytidylyltransferase, catalyzing the second step. Phosphatidylethanolamine is also synthesized from phosphatidylserine in the mitochondrial membrane by phosphatidylserine decarboxylase. Phosphatidylethanolamine funnels into the methylation pathway in which phosphatidylethanolamine N-methyltransferase (PEMT) then catalyzes three sequential N-methylation steps to convert phosphatidylethanolamine to phosphatidylcholine. PEMT uses S-adenosyl-L-methionine as a methyl donor.

Reactions and transport:
1. PS(20:3(8Z,11Z,14Z)/22:1(13Z)) => Carbon dioxide + PE(20:3(8Z,11Z,14Z)/22:1(13Z)); catalyst: Phosphatidylserine decarboxylase proenzyme, mitochondrial (Pisd)
2. Transport: PE(20:3(8Z,11Z,14Z)/22:1(13Z)) [Endoplasmic Reticulum Membrane] => PE(20:3(8Z,11Z,14Z)/22:1(13Z)) [Mitochondrial membrane]
3. Transport: PE(20:3(8Z,11Z,14Z)/22:1(13Z)) [Mitochondrial Inner Membrane] => PE(20:3(8Z,11Z,14Z)/22:1(13Z)) [Mitochondrial membrane]
4. S-Adenosylmethionine + PE(20:3(8Z,11Z,14Z)/22:1(13Z)) => S-Adenosylhomocysteine + PE-NMe(20:3(8Z,11Z,14Z)/22:1(13Z)); catalyst: Phosphatidylethanolamine N-methyltransferase (Pemt)
5. PE-NMe(20:3(8Z,11Z,14Z)/22:1(13Z)) + S-Adenosylmethionine => S-Adenosylhomocysteine + PE-NMe2(20:3(8Z,11Z,14Z)/22:1(13Z)); catalyst: Phosphatidylethanolamine N-methyltransferase (Pemt); EC 2.1.1.71
6. PE-NMe2(20:3(8Z,11Z,14Z)/22:1(13Z)) + S-Adenosylmethionine => S-Adenosylhomocysteine + PC(20:3(8Z,11Z,14Z)/22:1(13Z)); catalyst: Phosphatidylethanolamine N-methyltransferase (Pemt); EC 2.1.1.71
7. Transport: PC(20:3(8Z,11Z,14Z)/22:1(13Z)) [Endoplasmic Reticulum Membrane] => PC(20:3(8Z,11Z,14Z)/22:1(13Z)) [Mitochondrial membrane]
8. Ethanolamine + Adenosine triphosphate => Adenosine diphosphate + Hydrogen Ion + O-Phosphoethanolamine; catalyst: Choline/ethanolamine kinase (Chka); EC 2.7.1.82
9. Cytidine triphosphate + O-Phosphoethanolamine => CDP-Ethanolamine + Pyrophosphate; catalyst: Ethanolamine-phosphate cytidylyltransferase (Pcyt2); EC 2.7.7.14
10. DG(20:3(8Z,11Z,14Z)/22:1(13Z)/0:0) + CDP-Ethanolamine => Cytidine monophosphate + PE(20:3(8Z,11Z,14Z)/22:1(13Z)); catalyst: Cholinephosphotransferase 1 (Chpt1)
11. Choline + Adenosine triphosphate => Adenosine diphosphate + Phosphorylcholine; catalyst: Choline/ethanolamine kinase (Chka)
12. Cytidine triphosphate + Phosphorylcholine => CDP-Choline + Pyrophosphate; catalyst: Choline-phosphate cytidylyltransferase (Pcyt1a); EC 2.7.7.15
13. DG(20:3(8Z,11Z,14Z)/22:1(13Z)/0:0) + CDP-Choline => Cytidine monophosphate + PC(20:3(8Z,11Z,14Z)/22:1(13Z)) + Hydrogen Ion; catalyst: Cholinephosphotransferase 1 (Chpt1)

Proteins:
Phosphatidylethanolamine N-methyltransferase (Pemt, Q08388); Phosphatidylserine decarboxylase proenzyme, mitochondrial (Pisd, D3ZAW2); Choline-phosphate cytidylyltransferase A (Pcyt1a, P19836); Ethanolamine-phosphate cytidylyltransferase (Pcyt2, O88637); Choline kinase alpha (Chka, Q01134); Cholinephosphotransferase 1 (Chpt1, Q66H21)

Metabolites:
Adenosine diphosphate; Adenosine triphosphate; CDP-Choline; CDP-Ethanolamine; Carbon dioxide; Choline; Cytidine monophosphate; Cytidine triphosphate; DG(20:3(8Z,11Z,14Z)/22:1(13Z)/0:0); Ethanolamine; Hydrogen Ion; O-Phosphoethanolamine; PC(20:3(8Z,11Z,14Z)/22:1(13Z)); PE(20:3(8Z,11Z,14Z)/22:1(13Z)); PE-NMe(20:3(8Z,11Z,14Z)/22:1(13Z)); PE-NMe2(20:3(8Z,11Z,14Z)/22:1(13Z)); PS(20:3(8Z,11Z,14Z)/22:1(13Z)); Phosphorylcholine; Pyrophosphate; S-Adenosylhomocysteine; S-Adenosylmethionine

References:
PMID 10493918, PMID 15489334, PMID 22673903, PMID 2166941, PMID 8381041